# Nitrogen metabolism - Bacillus anthracis SVA11
KEGG pathway bans00910
Organism: Bacillus anthracis SVA11 (Prokaryotes > Bacteria > Bacilli > Bacillus)
Projected from a reference pathway through KEGG orthologs, so not all of it need apply to this organism.
Class: Metabolism > Energy metabolism

The biological process of the nitrogen cycle is a complex interplay among different microorganisms catalyzing different reactions, where nitrogen is found in various oxidation states ranging from +5 in nitrate to -3 in ammonia. The core nitrogen cycle involves four reduction pathways and two oxidation pathways. Nitrogen fixation is the process of reducing atmospheric molecular nitrogen to ammonia, a biologically useful reduced form incorporated into amino acids and other vital compounds. The ability of fixing atmospheric nitrogen by the nitrogenase enzyme complex is present in restricted prokaryotes (diazotrophs). The other reduction pathways are assimilatory nitrate reduction and dissimilatory nitrate reduction both for conversion to ammonia, and denitrification. Denitrification is a respiration in which nitrate or nitrite is reduced as a terminal electron acceptor under low oxygen or anoxic conditions, producing gaseous nitrogen compounds (N2, NO and N2O) to the atmosphere. The two oxidation pathways are nitrification and anaerobic ammonium oxidation (anammox). Nitrification is the oxidation of ammonia (NH3) with oxygen into nitrite followed by the oxidation of nitrite into nitrate. The first step is performed by ammonia-oxidizing microorganisms (e.g., Nitrosomonas and Nitrosococcus) and the second step by nitrite-oxidizing microorganisms (e.g., Nitrobacter). Anammox is a biochemical process of oxidizing ammonium (NH4+) into dinitrogen gas (N2) using nitrite as an electron acceptor. It occurs in the anammoxosome, a membrane bound compartment inside the cytoplasm, of anammox bacteria (e.g., Planctomycetes).

## Assimilatory nitrate reduction, nitrate => ammonia (module M00531, partly present)
1) Nitrate <=> Nitrite. Nitrite + Acceptor + H2O <=> Nitrate + Reduced acceptor (R00798, EC 1.7.99.-). Catalysed by nitrate reductase / nitrite oxidoreductase, alpha subunit: BAPAT_2032; nitrate reductase / nitrite oxidoreductase, beta subunit: BAPAT_2033; nitrate reductase gamma subunit: BAPAT_2035.
2) Nitrite => Ammonia. Ammonia + 2 H2O + 6 Oxidized ferredoxin <=> Nitrite + 6 Reduced ferredoxin + 6 H+ (R00790, EC 1.7.7.1). Catalysed by ferredoxin-nitrite reductase: BAPAT_1361. Alternatively: Ammonia + 3 NAD+ + 2 H2O <=> Nitrite + 3 NADH + 3 H+ (R00787, EC 1.7.1.4). Catalysed by nitrite reductase [NAD(P)H] small subunit: BAPAT_2051; nitrite reductase [NAD(P)H] large subunit: BAPAT_2052. Alternatively: Ammonia + 3 NADP+ + 2 H2O <=> Nitrite + 3 NADPH + 3 H+ (R00789, EC 1.7.1.4). Catalysed by nitrite reductase [NAD(P)H] small subunit: BAPAT_2051; nitrite reductase [NAD(P)H] large subunit: BAPAT_2052.

## Further reactions
  Nitrate => Nitrite. Nitrate + Hydroquinone <=> Nitrite + Quinone + H2O (R09497, EC 1.7.5.1). Catalysed by nitrate reductase / nitrite oxidoreductase, alpha subunit: BAPAT_2032; nitrate reductase / nitrite oxidoreductase, beta subunit: BAPAT_2033; nitrate reductase gamma subunit: BAPAT_2035.
  Ammonia => L-Glutamine. ATP + L-Glutamate + Ammonia <=> ADP + Orthophosphate + L-Glutamine (R00253, EC 6.3.1.2). Catalysed by glutamine synthetase: BAPAT_3667.
  L-Glutamate <=> Ammonia. L-Glutamate + NAD+ + H2O <=> 2-Oxoglutarate + Ammonia + NADH + H+ (R00243, EC 1.4.1.2). Catalysed by glutamate dehydrogenase: BAPAT_1427.
  L-Glutamate <=> Ammonia. L-Glutamate + NADP+ + H2O <=> 2-Oxoglutarate + Ammonia + NADPH + H+ (R00248, EC 1.4.1.13). Catalysed by glutamate synthase (NADPH) large chain: BAPAT_0506.
  L-Glutamine => L-Glutamate. 2 L-Glutamate + NADP+ <=> L-Glutamine + 2-Oxoglutarate + NADPH + H+ (R00114, EC 1.4.1.13). Catalysed by glutamate synthase (NADPH) large chain: BAPAT_0506.
  CO2 => HCO3-. HCO3- + H+ <=> CO2 + H2O (R10092, EC 4.2.1.1). Catalysed by carbonic anhydrase: BAPAT_3052, BAPAT_4843; carbonic anhydrase: BAPAT_4810.
  Hydroxylamine => Ammonia. Ammonia + NAD+ + H2O <=> Hydroxylamine + NADH + H+ (R00143, EC 1.7.99.1). Catalysed by hydroxylamine reductase: BAPAT_3347.
  2-Nitropropane => Nitrite. Ethylnitronate + Oxygen + Reduced FMN <=> Acetaldehyde + Nitrite + FMN + H2O (R00025, EC 1.13.12.16). Catalysed by nitronate monooxygenase: BAPAT_1305.
  Formamide => Ammonia + Formate. Formamide + H2O <=> Formate + Ammonia (R00524, EC 3.5.1.49). Catalysed by formamidase: BAPAT_3980.

## Other genes on the map
  BAPAT_2045: Nitrate transporter [K02575]
